Pathway: Degradation of flavonoids - Pseudomonas fluorescens UK4
KEGG pathway pfn00946
Organism: Pseudomonas fluorescens UK4 (Prokaryotes > Bacteria > other Gammaproteobacteria > Pseudomonas)
Genes are placed on KEGG's reference pathway by orthology. The organism may not use every step.
Class: Metabolism > Biosynthesis of other secondary metabolites

## Reactions
- Daidzin => Daidzein. Daidzin + H2O <=> Daidzein + beta-D-Glucose (R13051, EC 3.2.1.21). Catalysed by beta-glucosidase: HZ99_24725.
- Genistin => Genistein. Genistin + H2O <=> Genistein + beta-D-Glucose (R13052, EC 3.2.1.21). Catalysed by beta-glucosidase: HZ99_24725.
- Isoquercitrin => Quercetin. Isoquercitrin + H2O <=> Quercetin + beta-D-Glucose (R13065, EC 3.2.1.21). Catalysed by beta-glucosidase: HZ99_24725.
- Naringenin 7-O-beta-D-glucoside => Naringenin. Naringenin 7-O-beta-D-glucoside + H2O <=> Naringenin + beta-D-Glucose (R13081, EC 3.2.1.21). Catalysed by beta-glucosidase: HZ99_24725.
